34073.0 (lanl/friendlyNets): Tryptophan metabolism
Organism: Variovorax paradoxus
7 reactions and 6 genes.
The model file names no subsystems; reactions are grouped by the subsystem or pathway that their identifiers have in BiGG, VMH, KEGG or MetaCyc, so a group may be only a fragment of its pathway.

reaction | equation | compartment | EC | gene rule | PMID
rxn02222_c0: Indole-3-acetamide amidohydrolase | Indole-3-acetamide + H2O => Indoleacetate + NH3 | cytosol | 3.5.1.4 | UKI08565.1 or UKI06976.1 | -
rxn00478_c0: L-tryptophan:oxygen 2,3-oxidoreductase (decyclizing) | O2 + L-Tryptophan => N-Formylkynurenine | cytosol | 1.13.11.11, 1.13.11.52 | UKI10280.1 | -
rxn01437_c0: N-Formyl-L-kynurenine amidohydrolase | N-Formylkynurenine + H2O <=> Formate + H+ + L-Kynurenine | cytosol | 3.5.1.9 | UKI10282.1 | -
rxn01438_c0: L-Kynurenine,NADPH:oxygen oxidoreductase (3-hydroxylating) | L-Kynurenine + NADPH + O2 + H+ => H2O + NADP + 3-Hydroxy-L-kynurenine | cytosol | 1.14.13.9 | UKI10806.1 | -
rxn01930_c0: 3-Hydroxy-L-kynurenine hydrolase | 3-Hydroxy-L-kynurenine + H2O => L-Alanine + 3-Hydroxyanthranilate + H+ | cytosol | 3.7.1.3 | UKI10281.1 | -
rxn00728_c0: L-Kynurenine hydrolase | H2O + L-Kynurenine <=> L-Alanine + H+ + Anthranilate | cytosol | 3.7.1.3 | UKI10281.1 | -
rxn02989_c0: rxn02989 | 2-Amino-3-carboxymuconate semialdehyde => H2O + Quinolinate | cytosol | - | - | -